Oxidative Phosphorylation in an organism or community that the file does not name
Subsystem of bin24.mdl (vicru93/Community-scale-metabolic-modelling-in-AD), a genome-scale metabolic model of an organism or community that the file does not name. It holds 4 reactions and 16 genes.
The model file names no subsystems; reactions are grouped by the subsystem or pathway that their identifiers have in BiGG, VMH, KEGG or MetaCyc, so a group may be only a fragment of its pathway.

1. succinate dehyrdogenase (rxn10126_c0)
   FADH2 + Ubiquinone-8 → FAD + H+ + Ubiquinol-8  (cytosol)
   Genes: Veillonellaceae_bacterium.CDS.1797 and Veillonellaceae_bacterium.CDS.1798 and Veillonellaceae_bacterium.CDS.1797_mRNA and Veillonellaceae_bacterium.CDS.1798_mRNA
   MetaNetX MNXR104630

2. NADH dehydrogenase (menaquinone-8 & 0 protons) (rxn08971_c0), EC 1.6.5.3
   NADH + H+ + Menaquinone 8 → NAD + Menaquinol 8  (cytosol)
   Genes: Veillonellaceae_bacterium.CDS.1155 and Veillonellaceae_bacterium.CDS.1757 and Veillonellaceae_bacterium.CDS.1155_mRNA and Veillonellaceae_bacterium.CDS.1757_mRNA and Veillonellaceae_bacterium.CDS.1233_mRNA and Veillonellaceae_bacterium.CDS.1233 and Veillonellaceae_bacterium.CDS.1231 and Veillonellaceae_bacterium.CDS.1232
   MetaNetX MNXR101863

3. quinone reductase (rxn08976_c0), EC 1.6.5.3, 1.6.5.2
   NADH + H+ + 2-Demethylmenaquinone 8 → NAD + 2-Demethylmenaquinol 8  (cytosol)
   Genes: Veillonellaceae_bacterium.CDS.1155 and Veillonellaceae_bacterium.CDS.1757 and Veillonellaceae_bacterium.CDS.1155_mRNA and Veillonellaceae_bacterium.CDS.1757_mRNA and Veillonellaceae_bacterium.CDS.1233_mRNA and Veillonellaceae_bacterium.CDS.1233 and Veillonellaceae_bacterium.CDS.1231 and Veillonellaceae_bacterium.CDS.1232
   MetaNetX MNXR101876

4. glycerol-3-phosphate dehydrogenase (menaquinone-8) (rxn08557_c0), EC 1.1.99.5
   Glycerol-3-phosphate + Menaquinone 8 → Glycerone-phosphate + Menaquinol 8  (cytosol)
   Genes: Veillonellaceae_bacterium.CDS.2263_mRNA and Veillonellaceae_bacterium.CDS.2262 and Veillonellaceae_bacterium.CDS.2263 and Veillonellaceae_bacterium.CDS.2262_mRNA
   MetaNetX MNXR99881

Genes: Veillonellaceae_bacterium.CDS.1797, Veillonellaceae_bacterium.CDS.1798, Veillonellaceae_bacterium.CDS.1797_mRNA, Veillonellaceae_bacterium.CDS.1798_mRNA, Veillonellaceae_bacterium.CDS.1155, Veillonellaceae_bacterium.CDS.1757, Veillonellaceae_bacterium.CDS.1155_mRNA, Veillonellaceae_bacterium.CDS.1757_mRNA, Veillonellaceae_bacterium.CDS.1233_mRNA, Veillonellaceae_bacterium.CDS.1233, Veillonellaceae_bacterium.CDS.1231, Veillonellaceae_bacterium.CDS.1232, Veillonellaceae_bacterium.CDS.2263_mRNA, Veillonellaceae_bacterium.CDS.2262, Veillonellaceae_bacterium.CDS.2263, Veillonellaceae_bacterium.CDS.2262_mRNA